One subsystem of GCA_000026225.1 (dienerlab/2026_strain_course), a genome-scale metabolic model of an organism or community that the file does not name: 4 reactions and 3 genes.

1. dTTP:alpha-D-glucose-1-phosphate thymidylyltransferase, EC 2.7.7.24
   Glucose-1-phosphate + TTP <=> PPi + dTDPglucose  (cytosol)
   Genes: CU928158_2_3526

2. dTDPglucose 4,6-hydro-lyase, EC 4.2.1.46
   dTDPglucose => H2O + dTDP-4-oxo-6-deoxy-D-glucose  (cytosol)
   Genes: CU928158_2_3527

3. dTDP-4-amino-4,6-dideoxy-D-galactose:2-oxoglutarate aminotransferase, EC 2.6.1.59
   2-Oxoglutarate + dTDP-4-amino-4,6-dideoxy-D-galactose <=> L-Glutamate + dTDP-4-oxo-6-deoxy-D-glucose  (cytosol)

4. dTDP-3-amino-3,4,6-trideoxy-D-glucose:2-oxoglutarate aminotransferase, EC 2.6.1.106
   L-Glutamate + dTDP-3-oxo-4,6-dideoxy-D-glucose <=> 2-Oxoglutarate + dTDP-3-amino-3,4,6-trideoxy-D-glucose  (cytosol)
   Genes: CU928158_2_851

Subsystem: dTDP-D-desosamine biosynthesis